Pathway: Metabolic pathways - Cavenderia fasciculata (cellular slime mold) (part 6 of 7)
KEGG pathway dfa01100
Organism: Cavenderia fasciculata (cellular slime mold) (Eukaryotes > Protists > Amoebozoa > Dictyostelia)
Projected from a reference pathway through KEGG orthologs, so not all of it need apply to this organism.

Further reactions
* 1-Phosphatidyl-1D-myo-inositol 4-phosphate <=> 1-Phosphatidyl-D-myo-inositol 4,5-bisphosphate. 1-Phosphatidyl-D-myo-inositol 4,5-bisphosphate + H2O <=> 1-Phosphatidyl-1D-myo-inositol 4-phosphate + Orthophosphate (R04404, EC 3.1.3.36). Catalysed by inositol polyphosphate 5-phosphatase INPP5B/F: Dd5P4 (DFA_07655); synaptojanin: Dd5P2 (DFA_03503), Dd5P3 (DFA_08200).
* 1-Phosphatidyl-1D-myo-inositol 4-phosphate <=> 1-Phosphatidyl-1D-myo-inositol 3,4-bisphosphate. ATP + 1-Phosphatidyl-1D-myo-inositol 4-phosphate <=> ADP + 1-Phosphatidyl-1D-myo-inositol 3,4-bisphosphate (R05795, EC 2.7.1.154). Catalysed by phosphatidylinositol-4-phosphate 3-kinase: pikH.
* (GlcN)1 (Ino-P)1 <=> 6-(alpha-D-glucosaminyl)-1D-myo-inositol. G00144 + H2O <=> 6-(alpha-D-glucosaminyl)-1D-myo-inositol + Phosphatidate (R06623, EC 3.1.4.50). Catalysed by glycosylphosphatidylinositol phospholipase D: pldG (DFA_04808).
* (GlcN)1 (Ino(acyl)-P)1 (Man)3 (EtN)1 (P)1 <=> (GlcN)1 (Ino(acyl)-P)1 (Man)4 (EtN)1 (P)1. Dolichyl phosphate D-mannose + G00149 <=> Dolichyl phosphate + G00140 (R07129, EC 2.4.1.-). Catalysed by GPI mannosyltransferase 4: smp3 (DFA_09105).
* (GlcN)1 (Ino(acyl)-P)1 (Man)4 (EtN)1 (P)1 <=> (GlcN)1 (Ino(acyl)-P)1 (Man)4 (EtN)2 (P)2. Phosphatidylethanolamine + G00140 <=> 1,2-Diacyl-sn-glycerol + G00141 (R05923, EC 2.7.-.-). Catalysed by GPI ethanolamine phosphate transferase 3 subunit O: pigO, DFA_08221, DFA_08482.
* (GlcN)1 (Ino(acyl)-P)1 (Man)4 (EtN)2 (P)2 <=> (GlcN)1 (Ino(acyl)-P)1 (Man)4 (EtN)3 (P)3. Phosphatidylethanolamine + G00141 <=> 1,2-Diacyl-sn-glycerol + G00151 (R05924, EC 2.7.-.-). Catalysed by ethanolamine phosphate transferase 2 subunit G: DFA_11532.
* 2-Polyprenyl-6-methoxyphenol <=> 2-Polyprenyl-6-methoxy-1,4-benzoquinone. 2-Polyprenyl-6-methoxyphenol + Oxygen <=> 2-Polyprenyl-6-methoxy-1,4-benzoquinone + H2O (R08773, EC 1.14.13.-). Catalysed by 4-hydroxy-3-polyprenylbenzoate 5-hydroxylase / 2-methoxy-6-polyprenylphenol 4-hydroxylase: coq6.
* 2-Polyprenyl-6-methoxy-1,4-benzoquinone <=> 2-Polyprenyl-3-methyl-6-methoxy-1,4-benzoquinone. 2-Polyprenyl-6-methoxy-1,4-benzoquinone + S-Adenosyl-L-methionine <=> 2-Polyprenyl-3-methyl-6-methoxy-1,4-benzoquinone + S-Adenosyl-L-homocysteine (R08774). Catalysed by 2-methoxy-6-polyprenyl-1,4-benzoquinol methylase: coq5.
* 2-Polyprenyl-3-methyl-6-methoxy-1,4-benzoquinone <=> 2-Polyprenyl-3-methyl-5-hydroxy-6-methoxy-1,4-benzoquinone. 2-Polyprenyl-3-methyl-6-methoxy-1,4-benzoquinone + Reduced acceptor + Oxygen <=> 2-Polyprenyl-3-methyl-5-hydroxy-6-methoxy-1,4-benzoquinone + Acceptor + H2O (R08775, EC 1.14.13.-). Catalysed by 3-demethoxyubiquinol 3-hydroxylase: coq7.
* Sucrose <=> D-Glucose + D-Fructose. Sucrose + H2O <=> D-Fructose + D-Glucose (R00801, EC 3.2.1.20). Catalysed by lysosomal alpha-glucosidase: DFA_08363, gaa (DFA_12194).
* alpha,alpha-Trehalose <=> D-Glucose. alpha,alpha-Trehalose + H2O <=> 2 D-Glucose (R00010, EC 3.2.1.28). Catalysed by alpha,alpha-trehalase: DFA_08929.
* UDP-glucose <=> alpha,alpha'-Trehalose 6-phosphate. UDP-glucose + alpha-D-Glucose 6-phosphate <=> UDP + alpha,alpha'-Trehalose 6-phosphate (R02737, EC 2.4.1.15). Catalysed by trehalose 6-phosphate synthase/phosphatase: tpsB (DFA_03039), tpsA (DFA_03630), DFA_05635.
* alpha,alpha'-Trehalose 6-phosphate <=> alpha,alpha-Trehalose. alpha,alpha'-Trehalose 6-phosphate + H2O <=> alpha,alpha-Trehalose + Orthophosphate (R02778, EC 3.1.3.12). Catalysed by trehalose 6-phosphate synthase/phosphatase: tpsB, tpsA, DFA_05635.
* Cellulose <=> Cellobiose. Cellulose + H2O <=> Cellulose + Cellobiose (R02886, EC 3.2.1.91). Catalysed by cellulose 1,4-beta-cellobiosidase: DFA_00275, DFA_10346.
* Cellobiose <=> D-Glucose. Cellobiose + H2O <=> 2 D-Glucose (R00306, EC 3.2.1.21). Catalysed by beta-glucosidase: gluA.
* Cellulose <=> Cellodextrin. Cellulose + H2O <=> Cellulose + Cellodextrin (R11307, EC 3.2.1.4). Catalysed by endoglucanase: DFA_04566, DFA_04569, DFA_04785, DFA_04938, DFA_06105, celA (DFA_07550), DFA_09374, DFA_09841.
* Cellodextrin <=> Cellobiose. Cellodextrin + (n-2) H2O <=> (n-2) D-Glucose + Cellobiose (R02887, EC 3.2.1.21). Catalysed by beta-glucosidase: gluA.
* Cellodextrin <=> Cellobiose (R11308, EC 3.2.1.4, 3.2.1.91). Catalysed by endoglucanase: DFA_04566, DFA_04569, DFA_04785, DFA_04938, DFA_06105, celA, DFA_09374, DFA_09841; cellulose 1,4-beta-cellobiosidase: DFA_00275, DFA_10346.
* beta-D-Glucoside <=> D-Glucose. beta-D-Glucoside + H2O <=> D-Glucose + ROH (R03527, EC 3.2.1.21). Catalysed by beta-glucosidase: gluA.
* D-Glucuronolactone <=> D-Glucarate. D-Glucuronolactone + NAD+ + 2 H2O <=> D-Glucarate + NADH + H+ (R02957, EC 1.2.1.3). Catalysed by aldehyde dehydrogenase (NAD+): hydA, DFA_08266; aldehyde dehydrogenase family 7 member A1: DFA_02437.
* (GlcNAc)3 (Man)3 (Asn)1 <=> (GlcNAc)3 (LFuc)1 (Man)3 (Asn)1. GDP-L-fucose + G00014 <=> GDP + G10770 (R09319, EC 2.4.1.68). Catalysed by glycoprotein 6-alpha-L-fucosyltransferase: fut8.
* Indole-3-acetaldehyde <=> Indole-3-acetate. Indole-3-acetaldehyde + NAD+ + H2O <=> Indole-3-acetate + NADH + H+ (R02678, EC 1.2.1.3). Catalysed by aldehyde dehydrogenase (NAD+): hydA, DFA_08266; aldehyde dehydrogenase family 7 member A1: DFA_02437.
* 3,4-Dihydroxyphenylacetaldehyde <=> 3,4-Dihydroxyphenylacetate. 3,4-Dihydroxyphenylacetaldehyde + NAD+ + H2O <=> 3,4-Dihydroxyphenylacetate + NADH + H+ (R03300, EC 1.2.1.5). Catalysed by aldehyde dehydrogenase (NAD(P)+): comG.
* 3,4-Dihydroxyphenylacetaldehyde <=> 3,4-Dihydroxyphenylacetate. 3,4-Dihydroxyphenylacetaldehyde + NADP+ + H2O <=> 3,4-Dihydroxyphenylacetate + NADPH + H+ (R03302, EC 1.2.1.5). Catalysed by aldehyde dehydrogenase (NAD(P)+): comG.
* L-Formylkynurenine <=> Formylanthranilate. L-Formylkynurenine + H2O <=> Formylanthranilate + L-Alanine (R03936, EC 3.7.1.3). Catalysed by kynureninase: kynu.
* Anthranilate <=> L-Kynurenine. L-Kynurenine + H2O <=> Anthranilate + L-Alanine (R00987, EC 3.7.1.3). Catalysed by kynureninase: kynu.
* L-Kynurenine <=> 4-(2-Aminophenyl)-2,4-dioxobutanoate. L-Kynurenine + 2-Oxoglutarate <=> 4-(2-Aminophenyl)-2,4-dioxobutanoate + L-Glutamate (R01956, EC 2.6.1.7). Catalysed by kynurenine---oxoglutarate transaminase / cysteine-S-conjugate beta-lyase / glutamine---phenylpyruvate transaminase: ccbl; kynurenine/2-aminoadipate aminotransferase: DFA_03567.
* 3-Hydroxyanthranilate <=> Cinnavalininate. 2 3-Hydroxyanthranilate + 4 Oxygen <=> Cinnavalininate + 2 Superoxide + 2 Hydrogen peroxide + 2 H+ (R02670, EC 1.11.1.6). Catalysed by catalase: catA.
* Nicotinate D-ribonucleotide <=> Nicotinate. Nicotinate D-ribonucleotide + Diphosphate + ADP + Orthophosphate <=> Nicotinate + 5-Phospho-alpha-D-ribose 1-diphosphate + ATP + H2O + H+ (R01724, EC 6.3.4.21). Catalysed by nicotinate phosphoribosyltransferase: naprt (DFA_07831).
* Nicotinate D-ribonucleotide <=> Nicotinate D-ribonucleoside. Nicotinate D-ribonucleotide + H2O <=> Nicotinate D-ribonucleoside + Orthophosphate (R03346, EC 3.1.3.5). Catalysed by 5'-nucleotidase: DFA_04056.
* NAD+ <=> NADP+. ATP + NAD+ <=> ADP + NADP+ (R00104, EC 2.7.1.23). Catalysed by NAD+ kinase: DFA_10375.
* NAD+ <=> Nicotinamide. NAD+ + Histone N6-acetyl-L-lysine + H2O <=> Nicotinamide + Histone-L-lysine + O-Acetyl-ADP-ribose + H+ (R10633, EC 2.3.1.286). Catalysed by NAD-dependent protein deacetylase sirtuin 1: sir2D (DFA_08068); NAD-dependent protein deacetylase sirtuin 2: sir2C (DFA_07194).
* NAD+ <=> Nicotinamide. NAD+ + Protein N6-acetyl-L-lysine + H2O <=> Nicotinamide + Protein lysine + O-Acetyl-ADP-ribose + H+ (R10634, EC 2.3.1.286). Catalysed by NAD-dependent protein deacetylase sirtuin 1: sir2D; NAD-dependent protein deacetylase sirtuin 2: sir2C.
* NAD+ <=> NADP+. NADPH + NAD+ + H+ <=> NADP+ + NADH + H+ (R13176, EC 7.1.1.1). Catalysed by proton-translocating NAD(P)+ transhydrogenase: DFA_01481.
* dGDP <=> dGTP. dGTP + Pyruvate <=> dGDP + Phosphoenolpyruvate (R01858, EC 2.7.1.40). Catalysed by pyruvate kinase: pyk.
* dGDP <=> dGMP. ATP + dGMP <=> ADP + dGDP (R02090, EC 2.7.4.8). Catalysed by guanylate kinase: gmkA.
* dCDP <=> dCMP. ATP + dCMP <=> ADP + dCDP (R01665, EC 2.7.4.14). Catalysed by UMP-CMP kinase: pyrK.
* Links Enzyme N6-(lipoyl)lysine + 4-Methyl-2-oxopentanoate and [Dihydrolipoyllysine-residue (2-methylpropanoyl)transferase] S-(3-methylbutanoyl)dihydrolipoyllysine. 4-Methyl-2-oxopentanoate + Enzyme N6-(lipoyl)lysine <=> [Dihydrolipoyllysine-residue (2-methylpropanoyl)transferase] S-(3-methylbutanoyl)dihydrolipoyllysine + CO2 (R01702, EC 1.2.4.4). Catalysed by 2-oxoisovalerate dehydrogenase E1 component subunit alpha: bkdA; 2-oxoisovalerate dehydrogenase E1 component subunit beta: bkdB.
* Oxalate <=> Oxalyl-CoA. ATP + Oxalate + CoA <=> AMP + Diphosphate + Oxalyl-CoA (R01558, EC 6.2.1.8). Catalysed by oxalate---CoA ligase: DFA_05964.
* Pyridoxamine phosphate <=> Pyridoxamine. ATP + Pyridoxamine <=> ADP + Pyridoxamine phosphate (R02493, EC 2.7.1.35). Catalysed by pyridoxine kinase: pykA.
* O-Phospho-L-serine <=> L-Cysteine. O-Phospho-L-serine + Hydrogen sulfide <=> L-Cysteine + Orthophosphate (R07274, EC 2.5.1.47). Catalysed by cysteine synthase: cysK.
* Tryptamine <=> Indole-3-acetaldehyde. Tryptamine + H2O + Oxygen <=> Indole-3-acetaldehyde + Ammonia + Hydrogen peroxide (R02173, EC 1.4.3.4). Catalysed by monoamine oxidase: maoD, maoA, DFA_05170.
* Androstenedione <=> 5alpha-Androstane-3,17-dione. 5alpha-Androstane-3,17-dione + NADP+ <=> Androstenedione + NADPH + H+ (R10242, EC 1.3.1.22). Catalysed by 3-oxo-5-alpha-steroid 4-dehydrogenase 3 / polyprenol reductase: DFA_07066.
* Estrone <=> Estradiol-17beta. Estradiol-17beta + NAD+ <=> Estrone + NADH + H+ (R02352, EC 1.1.1.62). Catalysed by 17beta-estradiol 17-dehydrogenase / very-long-chain 3-oxoacyl-CoA reductase: DFA_11026.
* Estriol <=> 16alpha-Hydroxyestrone. Estriol + NAD+ <=> 16alpha-Hydroxyestrone + NADH + H+ (R04681, EC 1.1.1.62). Catalysed by 17beta-estradiol 17-dehydrogenase / very-long-chain 3-oxoacyl-CoA reductase: DFA_11026.
* Estriol <=> 16alpha-Hydroxyestrone. Estriol + NADP+ <=> 16alpha-Hydroxyestrone + NADPH + H+ (R04682, EC 1.1.1.62). Catalysed by 17beta-estradiol 17-dehydrogenase / very-long-chain 3-oxoacyl-CoA reductase: DFA_11026.
* Estrone <=> Estradiol-17beta. Estradiol-17beta + NADP+ <=> Estrone + NADPH + H+ (R02353, EC 1.1.1.62). Catalysed by 17beta-estradiol 17-dehydrogenase / very-long-chain 3-oxoacyl-CoA reductase: DFA_11026.
* Thymidine <=> dTMP. ATP + Thymidine <=> ADP + dTMP (R01567, EC 2.7.1.21). Catalysed by thymidine kinase: thyB (DFA_04798), DFA_12272.
* Thymidine <=> dTMP. dTMP + H2O <=> Thymidine + Orthophosphate (R01569, EC 3.1.3.5, 3.1.3.89). Catalysed by 5'-nucleotidase: DFA_04056; 5'-deoxynucleotidase: hddc2.
* Biotin <=> Biotinyl-5'-AMP. ATP + Biotin <=> Diphosphate + Biotinyl-5'-AMP (R01074, EC 6.3.4.10, 6.3.4.11, 6.3.4.15, 6.3.4.9). Catalysed by biotin---protein ligase: hlcs3 (DFA_05534).
* Biotinyl-5'-AMP <=> Holo-[carboxylase]. Biotinyl-5'-AMP + Apo-[carboxylase] <=> AMP + Holo-[carboxylase] (R05145, EC 6.3.4.10, 6.3.4.11, 6.3.4.15, 6.3.4.9). Catalysed by biotin---protein ligase: hlcs3.
* HCO3- <=> CO2. HCO3- + H+ <=> CO2 + H2O (R10092, EC 4.2.1.1). Catalysed by carbonic anhydrase: cahA (DFA_05397).
* ADP-glucose <=> D-Glucose 1-phosphate. ADP-glucose + H2O <=> AMP + D-Glucose 1-phosphate (R00951, EC 3.6.1.21). Catalysed by ADP-sugar diphosphatase: DFA_06098.
* Starch <=> Dextrin. Starch <=> Dextrin + Maltose (R02112, EC 3.2.1.1, 3.2.1.2). Catalysed by alpha-amylase: amyA (DFA_10059); beta-amylase: DFA_03928.
* Maltodextrin <=> Maltose. Maltodextrin + H2O <=> Maltose (R11262, EC 3.2.1.1, 3.2.1.2). Catalysed by alpha-amylase: amyA; beta-amylase: DFA_03928.
* Maltose <=> D-Glucose. Maltose + H2O <=> 2 D-Glucose (R00028, EC 3.2.1.20). Catalysed by lysosomal alpha-glucosidase: DFA_08363, gaa.
* Maltose <=> D-Glucose. Amylose + n D-Glucose <=> n Maltose (R05196, EC 2.4.1.25). Catalysed by 4-alpha-glucanotransferase: DFA_01299.
* S-Adenosyl-L-homocysteine <=> S-Inosyl-L-homocysteine. S-Adenosyl-L-homocysteine + H2O <=> S-Inosyl-L-homocysteine + Ammonia (R00193, EC 3.5.4.28). Catalysed by 5-methylthioadenosine/S-adenosylhomocysteine deaminase: DFA_03467.
* 6-Lactoyl-5,6,7,8-tetrahydropterin <=> Tetrahydrobiopterin. Tetrahydrobiopterin + NADP+ <=> 6-Lactoyl-5,6,7,8-tetrahydropterin + NADPH + H+ (R01813, EC 1.1.1.153). Catalysed by sepiapterin reductase: DFA_01058, sr.
* 7,8-Dihydrobiopterin <=> Sepiapterin. 7,8-Dihydrobiopterin + NADP+ <=> Sepiapterin + NADPH + H+ (R02975, EC 1.1.1.153). Catalysed by sepiapterin reductase: DFA_01058, sr.
* Tetrahydrobiopterin <=> 4a-Hydroxytetrahydrobiopterin. L-Phenylalanine + Tetrahydrobiopterin + Oxygen <=> L-Tyrosine + 4a-Hydroxytetrahydrobiopterin (R07211, EC 1.14.16.1). Catalysed by phenylalanine-4-hydroxylase: pah.
* 4a-Hydroxytetrahydrobiopterin <=> Dihydrobiopterin. 4a-Hydroxytetrahydrobiopterin <=> Dihydrobiopterin + H2O (R04734, EC 4.2.1.96). Catalysed by 4a-hydroxytetrahydrobiopterin dehydratase: DFA_01242, pcbd (DFA_01609).
* 6-(1'-Hydroxy-2'-oxopropyl)-tetrahydropterin <=> 6-Pyruvoyltetrahydropterin. 6-(1'-Hydroxy-2'-oxopropyl)-tetrahydropterin + NADP+ <=> 6-Pyruvoyltetrahydropterin + NADPH + H+ (R11763, EC 1.1.1.153). Catalysed by sepiapterin reductase: DFA_01058, sr.
* Tetrahydrobiopterin <=> 7,8-Dihydrobiopterin. Tetrahydrobiopterin + NADP+ <=> 7,8-Dihydrobiopterin + NADPH + H+ (R11765, EC 1.5.1.3). Catalysed by dihydrofolate reductase: DFA_12124.
* Naringenin <=> Naringenin 7-O-beta-D-glucoside. Naringenin 7-O-beta-D-glucoside + H2O <=> Naringenin + beta-D-Glucose (R13081, EC 3.2.1.21). Catalysed by beta-glucosidase: gluA.
* Tyramine <=> 4-Hydroxyphenylacetaldehyde. Tyramine + H2O + Oxygen <=> 4-Hydroxyphenylacetaldehyde + Ammonia + Hydrogen peroxide (R02382, EC 1.4.3.4). Catalysed by monoamine oxidase: maoD, maoA, DFA_05170.
* Very-long-chain acyl-CoA <=> Very-long-chain trans-2,3-dehydroacyl-CoA. Very-long-chain acyl-CoA + NADP+ <=> Very-long-chain trans-2,3-dehydroacyl-CoA + NADPH + H+ (R10828, EC 1.3.1.93). Catalysed by very-long-chain enoyl-CoA reductase: gpsn2 (DFA_02956).
* (S)-4-Hydroxymandelonitrile <=> Dhurrin. Dhurrin + H2O <=> (S)-4-Hydroxymandelonitrile + beta-D-Glucose (R10035, EC 3.2.1.21). Catalysed by beta-glucosidase: gluA.
* Sphinganine <=> Sphinganine 1-phosphate. ATP + Sphinganine <=> ADP + Sphinganine 1-phosphate (R02976, EC 2.7.1.91). Catalysed by sphingosine kinase: sgkA.
* Sphinganine 1-phosphate <=> Ethanolamine phosphate. Sphinganine 1-phosphate <=> Ethanolamine phosphate + Hexadecanal (R02464, EC 4.1.2.27). Catalysed by sphinganine-1-phosphate aldolase: sglB.
* Sphinganine <=> Dihydroceramide. Dihydroceramide + H2O <=> Fatty acid + Sphinganine (R06518, EC 3.5.1.23). Catalysed by dihydroceramidase: dcd3A (DFA_00091), dcd3B (DFA_06101); acid ceramidase: DFA_06303; neutral ceramidase: DFA_00049, dcd2A.
* Phytosphingosine <=> Phytoceramide. Phytoceramide + H2O <=> Fatty acid + Phytosphingosine (R06528, EC 3.5.1.23). Catalysed by acid ceramidase: DFA_06303; neutral ceramidase: DFA_00049, dcd2A.
* N-Acylsphingosine <=> Glucosylceramide. Glucosylceramide + H2O <=> D-Glucose + N-Acylsphingosine (R01498, EC 3.2.1.45). Catalysed by glucosylceramidase: DFA_01539; non-lysosomal glucosylceramidase: DFA_06619.
* N-Acylsphingosine <=> Sphingomyelin. Sphingomyelin + H2O <=> N-Acylsphingosine + Choline phosphate (R02541, EC 3.1.4.12). Catalysed by sphingomyelin phosphodiesterase: sgmA (DFA_05558), sgmB (DFA_09070).
* S-(Hydroxymethyl)glutathione <=> S-Formylglutathione. S-(Hydroxymethyl)glutathione + NAD+ <=> S-Formylglutathione + NADH + H+ (R06983, EC 1.1.1.284). Catalysed by S-(hydroxymethyl)glutathione dehydrogenase / alcohol dehydrogenase: adh5.
* S-Formylglutathione <=> Formate. S-Formylglutathione + H2O <=> Formate + Glutathione (R00527, EC 3.1.2.12). Catalysed by S-formylglutathione hydrolase: esd (DFA_04095).
* (GlcNAc)2 (Man)5 (Asn)1 <=> (GlcNAc)3 (Man)5 (Asn)1. UDP-N-acetyl-D-glucosamine + G00012 <=> UDP + G00013 (R05983, EC 2.4.1.101). Catalysed by alpha-1,3-mannosyl-glycoprotein beta-1,2-N-acetylglucosaminyltransferase: gnt3 (DFA_02421).
* Molybdoenzyme molybdenum cofactor <=> Thio-molybdenum cofactor. Molybdoenzyme molybdenum cofactor + L-Cysteine + Reduced acceptor + H+ <=> Thio-molybdenum cofactor + L-Alanine + H2O + Acceptor (R11583, EC 2.8.1.9). Catalysed by molybdenum cofactor sulfurtransferase: mocos (DFA_00843).
* Dopamine <=> 3,4-Dihydroxyphenylacetaldehyde. Dopamine + H2O + Oxygen <=> 3,4-Dihydroxyphenylacetaldehyde + Ammonia + Hydrogen peroxide (R04300, EC 1.4.3.4). Catalysed by monoamine oxidase: maoD, maoA, DFA_05170.
* 3-Methoxytyramine <=> 3-Methoxy-4-hydroxyphenylacetaldehyde. 3-Methoxytyramine + H2O + Oxygen <=> 3-Methoxy-4-hydroxyphenylacetaldehyde + Hydrogen peroxide + Ammonia (R04890, EC 1.4.3.4). Catalysed by monoamine oxidase: maoD, maoA, DFA_05170.
* 3-Methoxy-4-hydroxyphenylacetaldehyde <=> Homovanillate. 3-Methoxy-4-hydroxyphenylacetaldehyde + NAD+ + H2O <=> Homovanillate + NADH + H+ (R04888, EC 1.2.1.5). Catalysed by aldehyde dehydrogenase (NAD(P)+): comG.
* 3-Methoxy-4-hydroxyphenylacetaldehyde <=> Homovanillate. 3-Methoxy-4-hydroxyphenylacetaldehyde + NADP+ + H2O <=> Homovanillate + NADPH + H+ (R04889, EC 1.2.1.5). Catalysed by aldehyde dehydrogenase (NAD(P)+): comG.
* 5-Oxoproline <=> L-Glutamate. ATP + 5-Oxoproline + 2 H2O <=> ADP + Orthophosphate + L-Glutamate (R00251, EC 3.5.2.9). Catalysed by 5-oxoprolinase (ATP-hydrolysing): DFA_02881.
* Propanoate <=> Propanoyl-CoA. ATP + Propanoate + CoA <=> AMP + Diphosphate + Propanoyl-CoA (R00925, EC 6.2.1.1, 6.2.1.17). Catalysed by acetyl-CoA synthetase: DFA_01124, acsA; propionyl-CoA synthetase: aslB (DFA_01751).
* D-Tagatose 6-phosphate <=> D-Tagatose 1,6-bisphosphate. D-Tagatose 6-phosphate + ATP <=> D-Tagatose 1,6-bisphosphate + ADP (R03236, EC 2.7.1.11). Catalysed by 6-phosphofructokinase 1: pfkA.
* D-Tagatose 6-phosphate <=> D-Tagatose 1,6-bisphosphate. CTP + D-Tagatose 6-phosphate <=> CDP + D-Tagatose 1,6-bisphosphate (R03237, EC 2.7.1.11). Catalysed by 6-phosphofructokinase 1: pfkA.
* D-Tagatose 6-phosphate <=> D-Tagatose 1,6-bisphosphate. UTP + D-Tagatose 6-phosphate <=> UDP + D-Tagatose 1,6-bisphosphate (R03238, EC 2.7.1.11). Catalysed by 6-phosphofructokinase 1: pfkA.
* D-Tagatose 6-phosphate <=> D-Tagatose 1,6-bisphosphate. ITP + D-Tagatose 6-phosphate <=> IDP + D-Tagatose 1,6-bisphosphate (R03239, EC 2.7.1.11). Catalysed by 6-phosphofructokinase 1: pfkA.
* 1D-myo-Inositol 1,4-bisphosphate <=> myo-Inositol 4-phosphate. 1D-myo-Inositol 1,4-bisphosphate + H2O <=> myo-Inositol 4-phosphate + Orthophosphate (R03393, EC 3.1.3.57). Catalysed by 3'(2'), 5'-bisphosphate nucleotidase / inositol polyphosphate 1-phosphatase: DFA_01660.
* myo-Inositol 4-phosphate <=> myo-Inositol. myo-Inositol 4-phosphate + H2O <=> myo-Inositol + Orthophosphate (R01186, EC 3.1.3.25). Catalysed by inositol-phosphate phosphatase / L-galactose 1-phosphate phosphatase: impa1.
* D-myo-Inositol 1,4,5-trisphosphate <=> 1D-myo-Inositol 1,3,4,5-tetrakisphosphate. 1D-myo-Inositol 1,3,4,5-tetrakisphosphate + H2O <=> D-myo-Inositol 1,4,5-trisphosphate + Orthophosphate (R03434, EC 3.1.3.62). Catalysed by multiple inositol-polyphosphate phosphatase / 2,3-bisphosphoglycerate 3-phosphatase: DFA_01730.
* 1D-myo-Inositol 1,3,4,5-tetrakisphosphate <=> 1D-myo-Inositol 1,3,4-trisphosphate. ATP + 1D-myo-Inositol 1,3,4-trisphosphate <=> ADP + 1D-myo-Inositol 1,3,4,5-tetrakisphosphate (R03428, EC 2.7.1.159). Catalysed by inositol-1,3,4-trisphosphate 5/6-kinase / inositol-tetrakisphosphate 1-kinase: ITPK1.
* 4-Aminobutyraldehyde <=> 4-Aminobutanoate. 4-Aminobutyraldehyde + NADP+ + H2O <=> 4-Aminobutanoate + NADPH + H+ (R01986, EC 1.2.1.3). Catalysed by aldehyde dehydrogenase (NAD+): hydA, DFA_08266; aldehyde dehydrogenase family 7 member A1: DFA_02437.
* 4-Aminobutyraldehyde <=> 4-Aminobutanoate. 4-Aminobutyraldehyde + NAD+ + H2O <=> 4-Aminobutanoate + NADH + H+ (R02549, EC 1.2.1.3). Catalysed by aldehyde dehydrogenase (NAD+): hydA, DFA_08266; aldehyde dehydrogenase family 7 member A1: DFA_02437.
* L-Noradrenaline <=> 3,4-Dihydroxymandelaldehyde. L-Noradrenaline + H2O + Oxygen <=> 3,4-Dihydroxymandelaldehyde + Ammonia + Hydrogen peroxide (R02532, EC 1.4.3.4). Catalysed by monoamine oxidase: maoD, maoA, DFA_05170.
* 3,4-Dihydroxymandelaldehyde <=> L-Adrenaline. L-Adrenaline + H2O + Oxygen <=> 3,4-Dihydroxymandelaldehyde + Methylamine + Hydrogen peroxide (R02919, EC 1.4.3.4). Catalysed by monoamine oxidase: maoD, maoA, DFA_05170.
* L-Metanephrine <=> 3-Methoxy-4-hydroxyphenylglycolaldehyde. L-Metanephrine + H2O + Oxygen <=> 3-Methoxy-4-hydroxyphenylglycolaldehyde + Hydrogen peroxide + Methylamine (R04894, EC 1.4.3.4). Catalysed by monoamine oxidase: maoD, maoA, DFA_05170.
* 3-Methoxy-4-hydroxyphenylglycolaldehyde <=> 3-Methoxy-4-hydroxymandelate. 3-Methoxy-4-hydroxyphenylglycolaldehyde + NAD+ + H2O <=> 3-Methoxy-4-hydroxymandelate + NADH + H+ (R04891, EC 1.2.1.5). Catalysed by aldehyde dehydrogenase (NAD(P)+): comG.
* 3-Methoxy-4-hydroxyphenylglycolaldehyde <=> 3-Methoxy-4-hydroxymandelate. 3-Methoxy-4-hydroxyphenylglycolaldehyde + NADP+ + H2O <=> 3-Methoxy-4-hydroxymandelate + NADPH + H+ (R04892, EC 1.2.1.5). Catalysed by aldehyde dehydrogenase (NAD(P)+): comG.
* 3,4-Dihydroxymandelaldehyde <=> 3,4-Dihydroxyphenylethyleneglycol. 3,4-Dihydroxyphenylethyleneglycol + NAD+ <=> 3,4-Dihydroxymandelaldehyde + NADH + H+ (R04880, EC 1.1.1.1). Catalysed by S-(hydroxymethyl)glutathione dehydrogenase / alcohol dehydrogenase: adh5.
* 3,4-Dihydroxymandelaldehyde <=> 3,4-Dihydroxymandelate. 3,4-Dihydroxymandelaldehyde + NAD+ + H2O <=> 3,4-Dihydroxymandelate + NADH + H+ (R04882, EC 1.2.1.5). Catalysed by aldehyde dehydrogenase (NAD(P)+): comG.
* 3,4-Dihydroxymandelaldehyde <=> 3,4-Dihydroxymandelate. 3,4-Dihydroxymandelaldehyde + NADP+ + H2O <=> 3,4-Dihydroxymandelate + NADPH + H+ (R04883, EC 1.2.1.5). Catalysed by aldehyde dehydrogenase (NAD(P)+): comG.
* L-Normetanephrine <=> 3-Methoxy-4-hydroxyphenylglycolaldehyde. L-Normetanephrine + H2O + Oxygen <=> 3-Methoxy-4-hydroxyphenylglycolaldehyde + Ammonia + Hydrogen peroxide (R04893, EC 1.4.3.4). Catalysed by monoamine oxidase: maoD, maoA, DFA_05170.
* L-Glutamate 5-semialdehyde <=> L-Glutamate. L-Glutamate 5-semialdehyde + NAD+ + H2O <=> L-Glutamate + NADH + H+ (R00245, EC 1.2.1.88). Catalysed by 1-pyrroline-5-carboxylate dehydrogenase: DFA_02665.
* 3'-Phosphoadenylyl sulfate <=> Adenylyl sulfate. 3'-Phosphoadenylyl sulfate + H2O <=> Adenylyl sulfate + Orthophosphate (R00508, EC 3.1.3.7). Catalysed by 3'(2'), 5'-bisphosphate nucleotidase: bpnt1 (DFA_11414); 3'(2'), 5'-bisphosphate nucleotidase / inositol polyphosphate 1-phosphatase: DFA_01660.
* Raffinose <=> Sucrose. Raffinose + H2O <=> D-Galactose + Sucrose (R01103, EC 3.2.1.22). Catalysed by alpha-galactosidase: DFA_08164, melA (DFA_08423), DFA_08903.
* Melibiose <=> D-Glucose. Melibiose + H2O <=> D-Galactose + D-Glucose (R01101, EC 3.2.1.22). Catalysed by alpha-galactosidase: DFA_08164, melA, DFA_08903.
* D-Gal alpha 1->6D-Gal alpha 1->6D-Glucose <=> D-Galactose. D-Gal alpha 1->6D-Gal alpha 1->6D-Glucose + H2O <=> D-Galactose + Melibiose (R05549, EC 3.2.1.22). Catalysed by alpha-galactosidase: DFA_08164, melA, DFA_08903.
* Raffinose <=> Stachyose. Stachyose + H2O <=> Raffinose + D-Galactose (R03634, EC 3.2.1.22). Catalysed by alpha-galactosidase: DFA_08164, melA, DFA_08903.
* 1-Alkyl-2-acylglycerol <=> 1-Alkyl-2-acylglycerophosphoethanolamine. CDP-ethanolamine + 1-Alkyl-2-acylglycerol <=> CMP + 1-Alkyl-2-acylglycerophosphoethanolamine (R06364, EC 2.7.8.1). Catalysed by ethanolaminephosphotransferase: captD, captC, captA, captB.
* sn-Glycerol 3-phosphate <=> Glycerol. ATP + Glycerol <=> ADP + sn-Glycerol 3-phosphate (R00847, EC 2.7.1.30). Catalysed by glycerol kinase: DFA_07308.
* sn-Glycerol 3-phosphate <=> Glycerone phosphate. sn-Glycerol 3-phosphate + FAD <=> Glycerone phosphate + FADH2 (R00848, EC 1.1.5.3). Catalysed by glycerol-3-phosphate dehydrogenase: DFA_06584.
* Acylglycerone phosphate <=> O-Alkylglycerone phosphate. Acylglycerone phosphate + Long-chain alcohol <=> O-Alkylglycerone phosphate + Long-chain acid anion (R04311, EC 2.5.1.26). Catalysed by alkyldihydroxyacetonephosphate synthase: agps (DFA_09003).
* 2-Acetyl-1-alkyl-sn-glycero-3-phosphocholine <=> 1-Organyl-2-lyso-sn-glycero-3-phosphocholine. Acetyl-CoA + 1-Organyl-2-lyso-sn-glycero-3-phosphocholine <=> CoA + 2-Acetyl-1-alkyl-sn-glycero-3-phosphocholine (R03437, EC 2.3.1.67). Catalysed by lysophospholipid acyltransferase: DFA_08541.
* 1-Organyl-2-lyso-sn-glycero-3-phosphocholine <=> 1-Radyl-2-acyl-sn-glycero-3-phosphocholine. 1-Radyl-2-acyl-sn-glycero-3-phosphocholine + H2O <=> 1-Organyl-2-lyso-sn-glycero-3-phosphocholine + Carboxylate (R07387, EC 3.1.1.4). Catalysed by phospholipase B1, membrane-associated: DFA_12052.
* 2-Acetyl-1-alkyl-sn-glycero-3-phosphocholine <=> 1-Organyl-2-lyso-sn-glycero-3-phosphocholine. 2-Acetyl-1-alkyl-sn-glycero-3-phosphocholine + H2O <=> 1-Organyl-2-lyso-sn-glycero-3-phosphocholine + Acetate (R04452, EC 3.1.1.47). Catalysed by platelet-activating factor acetylhydrolase IB subunit alpha: lis1 (DFA_02775).
* 1,2-Diacyl-sn-glycerol <=> Phosphatidate. ATP + 1,2-Diacyl-sn-glycerol <=> ADP + Phosphatidate (R02240, EC 2.7.1.107). Catalysed by diacylglycerol kinase (ATP): DFA_03807.
* 3-(Methylthio)propanoate <=> 1,2-Dihydroxy-5-(methylthio)pent-1-en-3-one. 1,2-Dihydroxy-5-(methylthio)pent-1-en-3-one + Oxygen <=> 3-(Methylthio)propanoate + Formate + CO (R07363, EC 1.13.11.53). Catalysed by 1,2-dihydroxy-3-keto-5-methylthiopentene dioxygenase: adi1.
* 1-Diphosinositol pentakisphosphate <=> 1D-myo-Inositol 1,5-bis(diphosphate) 2,3,4,6-tetrakisphosphate. ATP + 1-Diphosinositol pentakisphosphate <=> ADP + 1D-myo-Inositol 1,5-bis(diphosphate) 2,3,4,6-tetrakisphosphate (R10548, EC 2.7.4.21). Catalysed by inositol-hexakisphosphate 5-kinase: DFA_06144.
* Phytic acid <=> 5-PP-InsP5. ATP + Phytic acid <=> ADP + 5-PP-InsP5 (R09087, EC 2.7.4.21). Catalysed by inositol-hexakisphosphate 5-kinase: DFA_06144.
* Lactosylceramide <=> Globotriaosylceramide. H2O + Globotriaosylceramide <=> D-Galactose + Lactosylceramide (R05961, EC 3.2.1.22). Catalysed by alpha-galactosidase: DFA_08164, melA, DFA_08903.
* Globotriaosylceramide <=> Globoside. H2O + Globoside <=> N-Acetyl-D-galactosamine + Globotriaosylceramide (R05963, EC 3.2.1.52). Catalysed by hexosaminidase: nagC, nagE, nagA.
* GM3 <=> GM2. GM2 + H2O <=> GM3 + N-Acetyl-D-galactosamine (R06004, EC 3.2.1.52). Catalysed by hexosaminidase: nagC, nagE, nagA.
* Phosphatidylethanolamine <=> Phosphatidate. Phosphatidylethanolamine + H2O <=> Ethanolamine + Phosphatidate (R02051, EC 3.1.4.4). Catalysed by phospholipase D1/2: pldA, pldB, pldC.
* Phosphatidylethanolamine <=> Phosphatidylserine. Phosphatidylethanolamine + L-Serine <=> Phosphatidylserine + Ethanolamine (R07376, EC 2.7.8.29). Catalysed by phosphatidylserine synthase 2: pssA (DFA_00831).
* CDP-diacylglycerol <=> Phosphatidylglycerophosphate. CDP-diacylglycerol + sn-Glycerol 3-phosphate <=> CMP + Phosphatidylglycerophosphate (R01801, EC 2.7.8.5). Catalysed by CDP-diacylglycerol---glycerol-3-phosphate 3-phosphatidyltransferase: pgs1 (DFA_08045).
* Phosphatidylglycerophosphate <=> Phosphatidylglycerol. Phosphatidylglycerophosphate + H2O <=> Phosphatidylglycerol + Orthophosphate (R02029, EC 3.1.3.27). Catalysed by phosphatidylglycerophosphatase: DFA_01280.
* Cardiolipin <=> Phosphatidylglycerol. 2 Phosphatidylglycerol <=> Cardiolipin + Glycerol (R07390, EC 2.7.8.-). Catalysed by cardiolipin synthase A/B: DFA_06427.
* D-Glucose 6-phosphate <=> D-Glucose. ATP + D-Glucose <=> ADP + D-Glucose 6-phosphate (R00299, EC 2.7.1.2). Catalysed by glucokinase: DFA_01476.
* D-Glucose 6-phosphate <=> D-Fructose 6-phosphate (R00771, EC 5.3.1.9). Catalysed by glucose-6-phosphate isomerase: gpi.
* D-Glucose 6-phosphate <=> 1D-myo-Inositol 3-phosphate (R07324, EC 5.5.1.4). Catalysed by myo-inositol-1-phosphate synthase: ino1 (DFA_00222).
* Lactosylceramide sulfate <=> Gangliotriaosylceramide-II3 sulfate. Gangliotriaosylceramide-II3 sulfate + H2O <=> Lactosylceramide sulfate + N-Acetyl-D-galactosamine (R12963, EC 3.2.1.52). Catalysed by hexosaminidase: nagC, nagE, nagA.
* Glutathione <=> Cys-Gly. Glutathione + H2O <=> Cys-Gly + L-Glutamate (R00494, EC 3.4.19.13). Catalysed by gamma-glutamyltranspeptidase / glutathione hydrolase: DFA_10291.
* Cys-Gly <=> Glycine + L-Cysteine. Cys-Gly + H2O <=> L-Cysteine + Glycine (R00899, EC 3.4.11.1). Catalysed by cytosol aminopeptidase: lap (DFA_10629).
* Glutathione <=> (5-L-Glutamyl)-L-amino acid. Glutathione + L-Amino acid <=> Cys-Gly + (5-L-Glutamyl)-L-amino acid (R01262, EC 2.3.2.2). Catalysed by gamma-glutamyltranspeptidase / glutathione hydrolase: DFA_10291.
* Glutathione <=> R-S-Glutathione. RX + Glutathione <=> Halide + R-S-Glutathione (R03522, EC 2.5.1.18). Catalysed by glutathione S-transferase: DFA_06351, DFA_06353, DFA_07077; prostaglandin-H2 D-isomerase / glutathione transferase: DFA_02259, DFA_03910, DFA_03927, DFA_04484, DFA_04599, DFA_11252.
* R-S-Glutathione <=> R-S-Cysteinylglycine. R-S-Glutathione + H2O <=> R-S-Cysteinylglycine + L-Glutamate (R03916, EC 2.3.2.2). Catalysed by gamma-glutamyltranspeptidase / glutathione hydrolase: DFA_10291.
* R-S-Cysteinylglycine <=> S-Substituted L-cysteine. R-S-Cysteinylglycine + H2O <=> S-Substituted L-cysteine + Glycine (R04951, EC 3.4.11.1). Catalysed by cytosol aminopeptidase: lap.
* Glutathione disulfide <=> Glutathione. 2 Glutathione + NADP+ <=> Glutathione disulfide + NADPH + H+ (R00115, EC 1.8.1.7). Catalysed by glutathione reductase (NADPH): gsr (DFA_00839).
* Glutathione <=> 5-Oxoproline + Cys-Gly. Glutathione <=> Cys-Gly + 5-Oxoproline (R11861, EC 4.3.2.7). Catalysed by glutathione-specific gamma-glutamylcyclotransferase: DFA_09659.
